Gut microbiome atlas model msp_0706: Pentose and glucuronate interconversions
Organism: Dorea sp. Marseille-P4003 (metagenomic species pangenome msp_0706)
11 reactions.
The model file names no subsystems; reactions are grouped by the subsystem or pathway that their identifiers have in BiGG, VMH, KEGG or MetaCyc, so a group may be only a fragment of its pathway.

1. 2,5-dioxopentanoate:NADP+ 5-oxidoreductase, EC 1.2.1.26
   H2O + NADP + 2,5-Dioxopentanoate → NADPH + 2-Oxoglutarate + 2 H+  (cytosol)

2. ATP:D-ribulose 5-phosphotransferase, EC 2.7.1.16, 2.7.1.47
   ATP + D-Ribulose → ADP + D-Ribulose5-phosphate  (cytosol)

3. D-Altronate hydro-lyase, EC 4.2.1.7
   D-Altronate → H2O + 2-keto-3-deoxygluconate  (cytosol)

4. 2-Dehydro-3-deoxy-D-gluconate:NAD+ 5-oxidoreductase, EC 1.1.1.125, 1.1.1.127
   NADH + H+ + 2,5-Diketo-3-deoxy-D-gluconate → NAD + 2-keto-3-deoxygluconate  (cytosol)

5. ATP:D-xylulose 5-phosphotransferase, EC 2.7.1.17
   ATP + D-Lyxulose → ADP + D-Xylulose5-phosphate  (cytosol)

6. L-Arabinose ketol-isomerase, EC 5.3.1.4
   L-Arabinose ⇌ L-Ribulose  (cytosol)

7. ATP:L-ribulose 5-phosphotransferase, EC 2.7.1.16
   ATP + L-Ribulose → ADP + L-ribulose-5-phosphate  (cytosol)

8. ATP:L-rhamnulose 1-phosphotransferase, EC 2.7.1.5
   ATP + L-Lyxulose ⇌ ADP + L-Xylulose 1-phosphate  (cytosol)

9. D-Galacturonate ketol-isomerase, EC 5.3.1.12
   D-Galacturonate ⇌ D-Tagaturonate  (cytosol)

10. D-Altronate:NAD+ 3-oxidoreductase, EC 1.1.1.58
   NAD + D-Altronate ⇌ NADH + H+ + D-Tagaturonate  (cytosol)

11. D-mannonate hydro-lyase, EC 4.2.1.8
   D-Mannonate → H2O + 2-keto-3-deoxygluconate  (cytosol)